Methylacidiphylum fumariolicum Pic - GEMv1.0.2 (cristalzucsd/Methylacidiphilum_fumariolicum): genome-scale metabolic model of an organism or community that the file does not name
File iAS473_hydrogen.xml in the GitHub repository cristalzucsd/Methylacidiphilum_fumariolicum.

The model has 729 reactions, 667 metabolites and 472 genes. Metabolites by compartment: cytosol 568, periplasm 56, extracellular 43.
The model file names no subsystems; reactions are grouped by the subsystem or pathway that their identifiers have in BiGG, VMH, KEGG or MetaCyc, so a group may be only a fragment of its pathway.

Subsystems (reactions, genes):
- Cofactor and Prosthetic Group Biosynthesis: 93, 65
- Cell Envelope Biosynthesis: 55, 20
- Nucleotide Salvage Pathway: 49, 28
- Reactions with no subsystem: 41, 36
- Exchange and demand reactions: 39, 0
- Transport, Outer Membrane Porin: 33, 0
- Transport: 25, 19
- Glycerophospholipid metabolism: 23, 10
- Purine and Pyrimidine Biosynthesis: 21, 23
- Alternate Carbon Metabolism: 21, 14
- Transport, Inner Membrane: 19, 5
- Inorganic Ion Transport and Metabolism: 18, 17
- Arginine and proline metabolism: 17, 18
- Glycolysis / Gluconeogenesis: 16, 16
- Tyrosine, Tryptophan, and Phenylalanine Metabolism: 15, 16
- Lipopolysaccharide Biosynthesis / Recycling: 13, 11
- Valine, leucine, and isoleucine metabolism: 12, 11
- Pentose phosphate pathway: 11, 13
- Histidine metabolism: 10, 9
- Methionine Metabolism: 9, 4
- Oxidative Phosphorylation: 8, 35
- Folate Metabolism: 7, 7
- Pyruvate metabolism: 7, 7
- Threonine and Lysine Metabolism: 7, 7
- Citric Acid Cycle: 6, 8
- Nitrogen metabolism: 6, 9
- Cysteine Metabolism: 6, 8
- Ubiquinone and other terpenoid-quinone biosynthesis: 5, 5
- Anaplerotic Reactions: 5, 6
- Glutamate metabolism: 5, 4
- Amino Acid Metabolism: 5, 5
- Glycine and Serine Metabolism: 5, 3
- Transport, Outer Membrane: 4, 1
- Membrane Lipid Metabolism: 4, 5
- Pyrimidine catabolism: 4, 2
- Cofactor and Prosthetic Group Metabolism: 4, 2
- Purine metabolism: 3, 3
- Amino acid metabolism: Lysine biosynthesis: 3, 3
- Glycine, serine and threonine metabolism: 3, 1
- Terpenoid backbone biosynthesis: 3, 4
- Fatty acid biosynthesis: 3, 2
- Alanine and Aspartate Metabolism: 3, 5
- Vitamins and Cofactor Biosynthesis: 3, 1
- Pyrimidine metabolism: 2, 2
- adenosylcobalamin biosynthesis II (aerobic): 2, 1
- Cofactor biosynthesis: Vitamin B6: 2, 2
- Glycogen and sucrose metabolism: 2, 0
- Inositol phosphate metabolism: 2, 1
- ROS Detoxification: 2, 2
- Aminosugars metabolism: 2, 0
- Methane metabolism: 2, 4
- Cofactor biosynthesis: Thiamine (B1): 2, 1
- Sulfur metabolism: 2, 2
- Murein Recycling: 2, 2
- Energy Metabolism: 2, 10
- Steroid biosynthesis: 2, 1
- TCA cycle: 2, 2
- Transport, periplasmatic: 2, 2
- Peptidoglycan biosynthesis: 2, 2
- Methylglyoxal Metabolism: 2, 2
- Amino acid metabolism: Proline and Arginine metabolism: 2, 2
- Intracellular demand: 2, 0
- Lysine biosynthesis: 1, 1
- tRNA charging: 1, 0
- Central Metabolism: 1, 2
- CoA Biosynthesis: 1, 2
- Energy Production and Conversion: 1, 1
- Glyoxylate Metabolism: 1, 3
- Nucleotides: 1, 2
- Phenylalanine, tyrosine and tryptophan biosynthesis: 1, 1
- Gluconeogenesis: 1, 3
- IMP Biosynthesis: 1, 1
- NAD/NADH phosphorylation and dephosphorylation: 1, 1
- Pyruvate Met: 1, 1
- formaldehyde assimilation I (serine pathway): 1, 0
- Carbon fixation: 1, 2
- Stilbene, coumarine and lignin biosynthesis: 1, 1
- Selenoamino acid metabolism: 1, 1
- Sterol Metabolism: 1, 1
- superpathway of ergosterol biosynthesis I: 1, 1
- Other Amino Acid Metabolism: 1, 1
- NAD Metabolism: 1, 1
- Nucleotide Metabolism: 1, 1
- Styrene degradation: 1, 1
- Pyruvate metabolism/TCA Reactions: 1, 1
- Sesquiterpenoid and triterpenoid biosynthesis: 1, 0
- Fructose and mannose metabolism: 1, 0
- Folate biosynthesis: 1, 1
- Butanoate metabolism: 1, 1
- 1 2 Propanediol Catabolism: 1, 1
- Peptidoglycan Metabolism: 1, 1
- Amino acid metabolism: Valine, Leucine and Isoleucine biosynthesis: 1, 1
- Valine, leucine and isoleucine biosynthesis: 1, 1
- Biosynthesis of steroids: 1, 1
- Nicotinate and nicotinamide metabolism: 1, 1
- Glycine, serine and threonine metabolism;Lysine biosynthesis: 1, 1
- Glutathione metabolism: 1, 1
- Calvin cycle/Pentose phosphate pathway: 1, 2
- Fatty Acid Metabolism: 1, 0
- Propanoate metabolism: 1, 6
- Valine, leucine and isoleucine degradation: 1, 4
- Porphyrin and chlorophyll metabolism: 1, 1
- Sulfite metabolism: 1, 2
- Glycerolipid metabolism: 1, 0

Biomass reaction BIOMASS_Mfumariolicum_Pic: 0.138969 L-arginine [cytosol] + 0.458322 L-glutamate [cytosol] + 0.330397 glycine [cytosol] + 0.0846699 L-histidine [cytosol] + 0.17026 L-isoleucine [cytosol] + 0.324875 L-alanine [cytosol] + 0.0156455 L-aspartate [cytosol] + 0.285301 L-leucine [cytosol] + 0.297265 L-lysine [cytosol] + 0.0837496 L-methionine [cytosol] + 0.194189 L-phenylalanine [cytosol] + 0.326715 L-proline [cytosol] + 0.222719 L-serine [cytosol] + 0.201551 L-threonine [cytosol] + 0.11412 L-tyrosine [cytosol] + 0.22732 L-valine [cytosol] + 0.0303707 L-cysteine [cytosol] + 0.109519 L-asparagine [cytosol] + 0.138049 L-glutamine [cytosol] + 0.0662634 L-tryptophan [cytosol] + 0.00920325 Copper [cytosol] + 0.0644228 Mg2+ [cytosol] + 0.00542992 Fe2+ [cytosol] + 0.000920325 Cobalt [cytosol] + 0.00920325 Calcium [cytosol] + 0.19695 Chloride [cytosol] + 0.161977 K+ [cytosol] + 0.0358927 Na+ [cytosol] + 0.000920325 Zn2+ [cytosol] + 0.00290639 molybdate [cytosol] + 0.00120356 Manganese [cytosol] + 0.00184065 GDP-alpha-D-mannose [cytosol] + 0.0239285 sucrose [cytosol] + 0.107678 Glycogen [cytosol] + 0.0487772 a nascent peptidoglycan with (L-alanyl-gamma-D-glutamyl-meso-2,6-diaminopimeloyl-D-alanyl-D-alanine) pentapeptide [cytosol] + 0.00184065 alpha-Kdo-(2->4)-alpha-Kdo-(2->6)-lipid IVA (E. coli) [cytosol] + 0.000202472 coenzyme A [cytosol] + 0.000202472 Flavin adenine dinucleotide oxidized [cytosol] + 0.000202472 FMN [cytosol] + 9.20325e-05 myo-inositol [cytosol] + 0.000205233 pyridoxal 5'-phosphate [cytosol] + 9.20325e-05 riboflavin [cytosol] + 0.000202472 S-adenosyl-L-methionine [cytosol] + 0.000205233 siroheme [cytosol] + 9.20325e-05 thiamine diphosphate [cytosol] + 0.000202472 ubiquinol(8) [periplasm] + 9.20325e-05 biotin [cytosol] + 9.20325e-05 menaquinol-8 [periplasm] + 0.000205233 5,10-methylenetetrahydrofolate mono-L-glutamate [cytosol] + 0.000205233 a tetrahydrofolate [cytosol] + 0.000202472 10-formyl-THF mono-L-glutamate [cytosol] + 0.000202472 protoheme [cytosol] + 0.000920325 NADPH [cytosol] + 0.834562 NAD+ [cytosol] + 0.00193268 dATP [cytosol] + 0.00184065 dCTP [cytosol] + 0.00184065 dGTP [cytosol] + 0.00193268 dTTP [cytosol] + 0.0422429 tetradecanoate [cytosol] + 0.124704 palmitate [cytosol] + 0.140442 stearate [cytosol] + 0.00552195 2-phospho-D-glycerate [cytosol] + 9.20325e-05 acetyl-CoA [cytosol] + 0.000920325 citrate [cytosol] + 0.000138049 D-gluconate 6-phosphate [cytosol] + 0.00184065 D-glucopyranose 6-phosphate [cytosol] + 0.000920325 beta-D-fructose 1,6-bisphosphate [cytosol] + 0.00276098 beta-D-fructofuranose 6-phosphate [cytosol] + 0.000920325 fumarate [cytosol] + 0.00276098 D-glyceraldehyde 3-phosphate [cytosol] + 0.0036813 (S)-malate [cytosol] + 0.00460163 phosphoenolpyruvate [cytosol] + 0.0266894 diphosphate [cytosol] + 0.0138049 pyruvate [cytosol] + 0.000920325 D-ribulose 5-phosphate [cytosol] + 0.00184065 succinate [cytosol] + 0.0246647 phosphatidylglycerol (dioctadecanoyl, n-C18:0) [cytosol] + 0.0219037 phosphatidylglycerol (dihexadecanoyl, n-C16:0) [cytosol] + 0.00745463 phosphatidylglycerol (ditetradecanoyl, n-C14:0) [cytosol] + 0.000837496 phosphatidylserine (dioctadecanoyl, n-C18:0) [cytosol] + 0.000743623 1,2-dipalmitoyl-phosphatidylserine [cytosol] + 0.000252169 phosphatidylserine (1,2-dimyristoyl) [cytosol] + 0.0359847 1,2-dioctadecanoyl-phosphatidyl-ethanolamine [cytosol] + 0.0319353 1,2-dipalmitoyl-phosphatidyl-ethanolamine [cytosol] + 0.0108598 1,2-dimyristoyl-phosphatidyl-ethanolamine [cytosol] + 0.0248488 cardiolipin C18:0 [cytosol] + 0.0219958 cardiolipin (tetrahexadecanoyl, n-C16:0) [cytosol] + 0.00745463 cardiolipin (tetratetradecanoyl, n-C14:0) [cytosol] + 10.906 ATP [cytosol] + 0.0432553 CTP [cytosol] + 0.0432553 GTP [cytosol] + 0.0460163 UTP [cytosol] + 0.0377333 tetrahymanol [cytosol] + 0.0073626 aminobacteriohopanetriol [cytosol] + 0.036813 squalene [cytosol] + 10.86 H2O [cytosol] => 10.6759 phosphate [cytosol] + 0.834562 NADH [cytosol] + 0.000920325 NADP+ [cytosol] + 10.0264 H+ [cytosol] + Biomass: total [cytosol] + 10.86 ADP [cytosol]